Metabolic pathways - Emergencia timonensis (part 2 of 5)
KEGG pathway etm01100
Organism: Emergencia timonensis (Prokaryotes > Bacteria > Clostridia > Emergencia)
The steps and any description are KEGG's general ones. This genome's genes are matched to them by orthology.

Cobalamin biosynthesis, anaerobic, uroporphyrinogen III => sirohydrochlorin => cobyrinate a,c-diamide (module M00924, partly present)
Step 10: Cobalt-dihydro-precorrin 6 <=> Cobalt-precorrin 7. Cobalt-dihydro-precorrin 6 + S-Adenosyl-L-methionine <=> Cobalt-precorrin 7 + S-Adenosyl-L-homocysteine + CO2 (R07774, EC 2.1.1.196). Catalysed by precorrin-6B C5,15-methyltransferase / cobalt-precorrin-6B C5,C15-methyltransferase: CE91St48_03540, cbiET (CE91St48_21030).
Step 11: Cobalt-precorrin 7 <=> Cobalt-precorrin 8. Cobalt-precorrin 7 + S-Adenosyl-L-methionine <=> Cobalt-precorrin 8 + S-Adenosyl-L-homocysteine (R07775, EC 2.1.1.289). Catalysed by precorrin-6B C5,15-methyltransferase / cobalt-precorrin-6B C5,C15-methyltransferase: CE91St48_03540, cbiET.
Step 12: Cobalt-precorrin 8 <=> Cobyrinate (R05814, EC 5.4.99.60). Catalysed by precorrin-8X/cobalt-precorrin-8 methylmutase: cbiC (CE91St48_20970).
Step 13: Cobyrinate <=> Cob(II)yrinate a,c diamide. Cobyrinate + 2 L-Glutamine + 2 ATP + 2 H2O <=> Cob(II)yrinate a,c diamide + 2 L-Glutamate + 2 ADP + 2 Orthophosphate (R05815, EC 6.3.5.11). Catalysed by cobyrinic acid a,c-diamide synthase: cobB_2 (CE91St48_21020).

Tetrahydrofolate biosynthesis, GTP => THF (module M00126, partly present)
Step 1: GTP <=> Formamidopyrimidine nucleoside triphosphate. GTP + H2O <=> Formamidopyrimidine nucleoside triphosphate (R00428, EC 3.5.4.16). Catalysed by GTP cyclohydrolase IA: folE (CE91St48_21810).
Step 2: Formamidopyrimidine nucleoside triphosphate <=> 2,5-Diaminopyrimidine nucleoside triphosphate. Formamidopyrimidine nucleoside triphosphate + H2O <=> 2,5-Diaminopyrimidine nucleoside triphosphate + Formate (R05046, EC 3.5.4.16). Catalysed by GTP cyclohydrolase IA: folE.
Step 3: 2,5-Diaminopyrimidine nucleoside triphosphate <=> 2,5-Diamino-6-(5'-triphosphoryl-3',4'-trihydroxy-2'-oxopentyl)-amino-4-oxopyrimidine (R05048, EC 3.5.4.16). Catalysed by GTP cyclohydrolase IA: folE.
Step 4: 2,5-Diamino-6-(5'-triphosphoryl-3',4'-trihydroxy-2'-oxopentyl)-amino-4-oxopyrimidine <=> 7,8-Dihydroneopterin 3'-triphosphate. 7,8-Dihydroneopterin 3'-triphosphate + H2O <=> 2,5-Diamino-6-(5'-triphosphoryl-3',4'-trihydroxy-2'-oxopentyl)-amino-4-oxopyrimidine (R04639, EC 3.5.4.16). Catalysed by GTP cyclohydrolase IA: folE.
Step 5: 7,8-Dihydroneopterin 3'-triphosphate <=> Dihydroneopterin phosphate. Reaction R04638. No gene is listed for this step.
Step 6: Dihydroneopterin phosphate <=> 7,8-Dihydroneopterin. Reaction R04621. No gene is listed for this step.
Step 7: 7,8-Dihydroneopterin <=> 6-(Hydroxymethyl)-7,8-dihydropterin. 7,8-Dihydroneopterin <=> Glycolaldehyde + 6-(Hydroxymethyl)-7,8-dihydropterin (R03504, EC 4.1.2.25). Catalysed by dihydroneopterin aldolase / 2-amino-4-hydroxy-6-hydroxymethyldihydropteridine diphosphokinase: CE91St48_21780.
Step 8: 6-(Hydroxymethyl)-7,8-dihydropterin <=> 6-Hydroxymethyl-7,8-dihydropterin diphosphate. ATP + 6-(Hydroxymethyl)-7,8-dihydropterin <=> AMP + 6-Hydroxymethyl-7,8-dihydropterin diphosphate (R03503, EC 2.7.6.3). Catalysed by dihydroneopterin aldolase / 2-amino-4-hydroxy-6-hydroxymethyldihydropteridine diphosphokinase: CE91St48_21780.
Step 9: From the product of step 7: 6-(Hydroxymethyl)-7,8-dihydropterin <=> Dihydropteroate. 6-(Hydroxymethyl)-7,8-dihydropterin + 4-Aminobenzoate <=> Dihydropteroate + H2O (R03066, EC 2.5.1.15). Catalysed by dihydropteroate synthase: sul (CE91St48_21790).
Step 10: From the product of step 8: 6-Hydroxymethyl-7,8-dihydropterin diphosphate <=> Dihydropteroate. 6-Hydroxymethyl-7,8-dihydropterin diphosphate + 4-Aminobenzoate <=> Diphosphate + Dihydropteroate (R03067, EC 2.5.1.15). Catalysed by dihydropteroate synthase: sul.
Step 11: Dihydropteroate <=> Dihydrofolate. ATP + Dihydropteroate + L-Glutamate <=> ADP + Orthophosphate + Dihydrofolate (R02237, EC 6.3.2.12, 6.3.2.17). Catalysed by dihydrofolate synthase / folylpolyglutamate synthase: folC (CE91St48_21610).
Step 12: Dihydrofolate <=> Tetrahydrofolate. Tetrahydrofolate + NAD+ <=> Dihydrofolate + NADH + H+ (R00936, EC 1.5.1.3). Catalysed by dihydrofolate reductase: CE91St48_34450, folA (CE91St48_38260). Alternatively: Tetrahydrofolate + NADP+ <=> Dihydrofolate + NADPH + H+ (R00939, EC 1.5.1.3). Catalysed by dihydrofolate reductase: CE91St48_34450, folA.

De novo purine biosynthesis, PRPP + glutamine => IMP (module M00048, partly present)
Step 1: 5-Phospho-alpha-D-ribose 1-diphosphate + L-Glutamine <=> 5-Phosphoribosylamine. 5-Phosphoribosylamine + Diphosphate + L-Glutamate <=> L-Glutamine + 5-Phospho-alpha-D-ribose 1-diphosphate + H2O (R01072, EC 2.4.2.14). Catalysed by amidophosphoribosyltransferase: purF (CE91St48_19130).
Step 2: 5-Phosphoribosylamine <=> 5'-Phosphoribosylglycinamide. ATP + 5-Phosphoribosylamine + Glycine <=> ADP + Orthophosphate + 5'-Phosphoribosylglycinamide (R04144, EC 6.3.4.13). Catalysed by phosphoribosylamine---glycine ligase: purD (CE91St48_19180).
Step 3: 5'-Phosphoribosylglycinamide <=> 5'-Phosphoribosyl-N-formylglycinamide. 10-Formyltetrahydrofolate + 5'-Phosphoribosylglycinamide <=> Tetrahydrofolate + 5'-Phosphoribosyl-N-formylglycinamide (R04325, EC 2.1.2.2). Catalysed by phosphoribosylglycinamide formyltransferase 1: PurN (CE91St48_19150).
Step 4: 5'-Phosphoribosyl-N-formylglycinamide <=> 2-(Formamido)-N1-(5'-phosphoribosyl)acetamidine. ATP + 5'-Phosphoribosyl-N-formylglycinamide + L-Glutamine + H2O <=> ADP + Orthophosphate + 2-(Formamido)-N1-(5'-phosphoribosyl)acetamidine + L-Glutamate (R04463, EC 6.3.5.3). Catalysed by phosphoribosylformylglycinamidine synthase: purL (CE91St48_19190).
Step 5: 2-(Formamido)-N1-(5'-phosphoribosyl)acetamidine <=> Aminoimidazole ribotide. ATP + 2-(Formamido)-N1-(5'-phosphoribosyl)acetamidine <=> ADP + Orthophosphate + Aminoimidazole ribotide (R04208, EC 6.3.3.1). Catalysed by phosphoribosylformylglycinamidine cyclo-ligase: purM (CE91St48_19140).
Step 6: Aminoimidazole ribotide <=> 5-Carboxyamino-1-(5-phospho-D-ribosyl)imidazole. Reaction R07404. No gene is listed for this step.
Step 7: 5-Carboxyamino-1-(5-phospho-D-ribosyl)imidazole <=> 1-(5-Phospho-D-ribosyl)-5-amino-4-imidazolecarboxylate (R07405, EC 5.4.99.18). Catalysed by 5-(carboxyamino)imidazole ribonucleotide mutase: CE91St48_19110.
Step 8: 1-(5-Phospho-D-ribosyl)-5-amino-4-imidazolecarboxylate <=> 1-(5'-Phosphoribosyl)-5-amino-4-(N-succinocarboxamide)-imidazole. ATP + 1-(5-Phospho-D-ribosyl)-5-amino-4-imidazolecarboxylate + L-Aspartate <=> ADP + Orthophosphate + 1-(5'-Phosphoribosyl)-5-amino-4-(N-succinocarboxamide)-imidazole (R04591, EC 6.3.2.6). Catalysed by phosphoribosylaminoimidazole-succinocarboxamide synthase: purC (CE91St48_19120), CE91St48_24150.
Step 9: 1-(5'-Phosphoribosyl)-5-amino-4-(N-succinocarboxamide)-imidazole <=> 1-(5'-Phosphoribosyl)-5-amino-4-imidazolecarboxamide. 1-(5'-Phosphoribosyl)-5-amino-4-(N-succinocarboxamide)-imidazole <=> Fumarate + 1-(5'-Phosphoribosyl)-5-amino-4-imidazolecarboxamide (R04559, EC 4.3.2.2). Catalysed by adenylosuccinate lyase: CE91St48_01880.
Step 10: 1-(5'-Phosphoribosyl)-5-amino-4-imidazolecarboxamide <=> 1-(5'-Phosphoribosyl)-5-formamido-4-imidazolecarboxamide. 10-Formyltetrahydrofolate + 1-(5'-Phosphoribosyl)-5-amino-4-imidazolecarboxamide <=> Tetrahydrofolate + 1-(5'-Phosphoribosyl)-5-formamido-4-imidazolecarboxamide (R04560, EC 2.1.2.3). Catalysed by phosphoribosylaminoimidazolecarboxamide formyltransferase / IMP cyclohydrolase: CE91St48_19170.
Step 11: 1-(5'-Phosphoribosyl)-5-formamido-4-imidazolecarboxamide <=> IMP. IMP + H2O <=> 1-(5'-Phosphoribosyl)-5-formamido-4-imidazolecarboxamide (R01127, EC 3.5.4.10). Catalysed by phosphoribosylaminoimidazolecarboxamide formyltransferase / IMP cyclohydrolase: CE91St48_19170; IMP cyclohydrolase: CE91St48_19160.

Reductive pentose phosphate cycle (Calvin cycle) (module M00165, partly present)
Step 1: CO2 + D-Ribulose 1,5-bisphosphate <=> 3-Phospho-D-glycerate. Reaction R00024. No gene is listed for this step.
Step 2: 3-Phospho-D-glycerate <=> 3-Phospho-D-glyceroyl phosphate. Reaction R01512 (pgk), as in step 4 of module M00003.
Step 3: 3-Phospho-D-glyceroyl phosphate <=> D-Glyceraldehyde 3-phosphate. Reaction R01061 (gapA, gap-2), as in step 5 of module M00003.
Step 4: D-Glyceraldehyde 3-phosphate <=> Glycerone phosphate. Reaction R01015 (tpi), as in step 6 of module M00003.
Step 5: D-Glyceraldehyde 3-phosphate + Glycerone phosphate <=> D-Fructose 1,6-bisphosphate. Reaction R01068 (CE91St48_36590), as in step 7 of module M00003.
Step 6: D-Fructose 1,6-bisphosphate <=> D-Fructose 6-phosphate. Reaction R00762 (fbp), as in step 8 of module M00003.
Step 7: D-Fructose 6-phosphate + D-Glyceraldehyde 3-phosphate <=> D-Erythrose 4-phosphate + D-Xylulose 5-phosphate (R01067, EC 2.2.1.1). Catalysed by transketolase: CE91St48_10760, CE91St48_10770.
Step 8: D-Erythrose 4-phosphate + Glycerone phosphate <=> Sedoheptulose 1,7-bisphosphate. Sedoheptulose 1,7-bisphosphate <=> Glycerone phosphate + D-Erythrose 4-phosphate (R01829, EC 4.1.2.13). Catalysed by fructose-bisphosphate aldolase, class II: CE91St48_36590.
Step 9: From the product of step 7: D-Erythrose 4-phosphate + D-Fructose 6-phosphate <=> Sedoheptulose 7-phosphate + D-Glyceraldehyde 3-phosphate. Reaction R08575. No gene is listed for this step.
Step 10: From the product of step 8: Sedoheptulose 1,7-bisphosphate <=> Sedoheptulose 7-phosphate. Reaction R01845. No gene is listed for this step.
Step 11: Sedoheptulose 7-phosphate + D-Glyceraldehyde 3-phosphate <=> D-Ribose 5-phosphate + D-Xylulose 5-phosphate (R01641, EC 2.2.1.1). Catalysed by transketolase: CE91St48_10760, CE91St48_10770.
Step 12: D-Ribose 5-phosphate <=> D-Ribulose 5-phosphate (R01056, EC 5.3.1.6). Catalysed by ribose 5-phosphate isomerase B: rpiB (CE91St48_03300).
Step 13: From the product of step 11: D-Xylulose 5-phosphate <=> D-Ribulose 5-phosphate. D-Ribulose 5-phosphate <=> D-Xylulose 5-phosphate (R01529, EC 5.1.3.1). Catalysed by ribulose-phosphate 3-epimerase: rpe (CE91St48_17520).
Step 14: D-Ribulose 5-phosphate <=> D-Ribulose 1,5-bisphosphate. Reaction R01523. No gene is listed for this step.

Glycolysis (Embden-Meyerhof pathway), glucose => pyruvate (module M00001, partly present)
Step 1: alpha-D-Glucose <=> alpha-D-Glucose 6-phosphate. Reaction R01786 or R02189 or R09085. No gene is listed for this step.
Step 2: alpha-D-Glucose 6-phosphate <=> D-Fructose 6-phosphate (R13199, EC 5.3.1.9). Catalysed by glucose-6-phosphate isomerase: CE91St48_03140.
Step 3: D-Fructose 6-phosphate <=> D-Fructose 1,6-bisphosphate. ATP + D-Fructose 6-phosphate <=> ADP + D-Fructose 1,6-bisphosphate (R00756, EC 2.7.1.11). Catalysed by 6-phosphofructokinase 1: pfkA (CE91St48_10200).
Step 4: D-Fructose 1,6-bisphosphate <=> Glycerone phosphate + D-Glyceraldehyde 3-phosphate. Reaction R01068 (CE91St48_36590), as in step 7 of module M00003.
Step 5: Glycerone phosphate <=> D-Glyceraldehyde 3-phosphate. Reaction R01015 (tpi), as in step 6 of module M00003.
Step 6: D-Glyceraldehyde 3-phosphate <=> 3-Phospho-D-glyceroyl phosphate. Reaction R01061 (gapA, gap-2), as in step 5 of module M00003.
Step 7: 3-Phospho-D-glyceroyl phosphate <=> 3-Phospho-D-glycerate. Reaction R01512 (pgk), as in step 4 of module M00003.
Step 8: 3-Phospho-D-glycerate <=> 2-Phospho-D-glycerate. Reaction R01518 (gpmI, CE91St48_25150), as in step 3 of module M00003.
Step 9: 2-Phospho-D-glycerate <=> Phosphoenolpyruvate. Reaction R00658 (CE91St48_18020), as in step 2 of module M00003.
Step 10: Phosphoenolpyruvate <=> Pyruvate. ATP + Pyruvate <=> ADP + Phosphoenolpyruvate (R00200, EC 2.7.1.40). Catalysed by pyruvate kinase: pyk (CE91St48_23120).

Citrate cycle (TCA cycle, Krebs cycle) (module M00009, partly present)
Step 1: Acetyl-CoA + Oxaloacetate <=> Citrate. Reaction R00351 (CE91St48_30720), as in step 1 of module M00010.
Step 2: Citrate <=> Isocitrate. Reaction R01325 (CE91St48_30700), as in step 2 of module M00010. Then: Reaction R01900 (CE91St48_30700), as in step 2 of module M00010. Alternatively: Reaction R01324 (CE91St48_30700), as in step 2 of module M00010.
Step 3: Isocitrate <=> 2-Oxoglutarate. Reaction R00709 (CE91St48_30690), as in step 3 of module M00010.
Step 4: 2-Oxoglutarate + Enzyme N6-(lipoyl)lysine => [Dihydrolipoyllysine-residue succinyltransferase] S-succinyldihydrolipoyllysine. Reaction R00621 then R03316 or R01700. No gene is listed for this step.
Step 5: [Dihydrolipoyllysine-residue succinyltransferase] S-succinyldihydrolipoyllysine => Succinyl-CoA + Enzyme N6-(dihydrolipoyl)lysine. Reaction R02570. No gene is listed for this step.
Step 6: Enzyme N6-(dihydrolipoyl)lysine <=> Enzyme N6-(lipoyl)lysine. Reaction R07618 (CE91St48_27720, acoL), as in step 4 of module M00307.
* Alternative to steps 4-5: 2-Oxoglutarate <=> Succinyl-CoA. 2 Reduced ferredoxin + Succinyl-CoA + CO2 + 2 H+ <=> 2 Oxidized ferredoxin + 2-Oxoglutarate + CoA (R01197, EC 1.2.7.11, 1.2.7.3). Catalysed by 2-oxoglutarate/2-oxoacid ferredoxin oxidoreductase subunit alpha: CE91St48_01500, CE91St48_01530, CE91St48_06360; 2-oxoglutarate/2-oxoacid ferredoxin oxidoreductase subunit beta: korB, CE91St48_01540, CE91St48_06370; 2-oxoglutarate ferredoxin oxidoreductase subunit delta: CE91St48_01510, CE91St48_01520, CE91St48_06350; 2-oxoglutarate ferredoxin oxidoreductase subunit gamma: CE91St48_01480, CE91St48_01550, CE91St48_06380.
Step 7: Succinyl-CoA <=> Succinate. Succinyl-CoA + Acetate <=> Acetyl-CoA + Succinate (R10343, EC 2.8.3.18). Catalysed by succinyl-CoA:acetate CoA-transferase: cat1 (CE91St48_23130).
Step 8: Succinate <=> Fumarate. Reaction R02164. No gene is listed for this step.
Step 9: Fumarate <=> (S)-Malate. (S)-Malate <=> Fumarate + H2O (R01082, EC 4.2.1.2). Catalysed by fumarate hydratase, class II: fumC (CE91St48_12910).
Step 10: (S)-Malate <=> Oxaloacetate. Reaction R00342 or R00361. No gene is listed for this step.

Lysine biosynthesis, succinyl-DAP pathway, aspartate => lysine (module M00016, partly present)
Step 1: L-Aspartate <=> 4-Phospho-L-aspartate. ATP + L-Aspartate <=> ADP + 4-Phospho-L-aspartate (R00480, EC 2.7.2.4). Catalysed by aspartate kinase: CE91St48_07560, lysC (CE91St48_28770).
Step 2: 4-Phospho-L-aspartate <=> L-Aspartate 4-semialdehyde. L-Aspartate 4-semialdehyde + Orthophosphate + NADP+ <=> 4-Phospho-L-aspartate + NADPH + H+ (R02291, EC 1.2.1.11). Catalysed by aspartate-semialdehyde dehydrogenase: asd (CE91St48_18760).
Step 3: L-Aspartate 4-semialdehyde <=> (2S,4S)-4-Hydroxy-2,3,4,5-tetrahydrodipicolinate. L-Aspartate 4-semialdehyde + Pyruvate <=> (2S,4S)-4-Hydroxy-2,3,4,5-tetrahydrodipicolinate + H2O (R10147, EC 4.3.3.7). Catalysed by 4-hydroxy-tetrahydrodipicolinate synthase: dapA_1 (CE91St48_18740), dapA_2 (CE91St48_35120).
Step 4: (2S,4S)-4-Hydroxy-2,3,4,5-tetrahydrodipicolinate <=> 2,3,4,5-Tetrahydrodipicolinate. 2,3,4,5-Tetrahydrodipicolinate + NAD+ + H2O <=> (2S,4S)-4-Hydroxy-2,3,4,5-tetrahydrodipicolinate + NADH + H+ (R04198, EC 1.17.1.8). Catalysed by 4-hydroxy-tetrahydrodipicolinate reductase: dapB_1 (CE91St48_06100), dapB_2 (CE91St48_24710), dapB_3 (CE91St48_35110). Alternatively: 2,3,4,5-Tetrahydrodipicolinate + NADP+ + H2O <=> (2S,4S)-4-Hydroxy-2,3,4,5-tetrahydrodipicolinate + NADPH + H+ (R04199, EC 1.17.1.8). Catalysed by 4-hydroxy-tetrahydrodipicolinate reductase: dapB_1, dapB_2, dapB_3.
Step 5: 2,3,4,5-Tetrahydrodipicolinate <=> N-Succinyl-2-L-amino-6-oxoheptanedioate. Succinyl-CoA + 2,3,4,5-Tetrahydrodipicolinate + H2O <=> CoA + N-Succinyl-2-L-amino-6-oxoheptanedioate (R04365, EC 2.3.1.117). Catalysed by 2,3,4,5-tetrahydropyridine-2,6-dicarboxylate N-succinyltransferase: dapD (CE91St48_35100).
Step 6: N-Succinyl-2-L-amino-6-oxoheptanedioate <=> N-Succinyl-LL-2,6-diaminoheptanedioate. Reaction R04475. No gene is listed for this step.
Step 7: N-Succinyl-LL-2,6-diaminoheptanedioate <=> LL-2,6-Diaminoheptanedioate. N-Succinyl-LL-2,6-diaminoheptanedioate + H2O <=> Succinate + LL-2,6-Diaminoheptanedioate (R02734, EC 3.5.1.18). Catalysed by succinyl-diaminopimelate desuccinylase: CE91St48_02920, CE91St48_08150, CE91St48_10360, CE91St48_16610, CE91St48_23190, CE91St48_29370, CE91St48_30410, CE91St48_31770, CE91St48_38440, CE91St48_39360.
Step 8: LL-2,6-Diaminoheptanedioate <=> meso-2,6-Diaminoheptanedioate (R02735, EC 5.1.1.7). Catalysed by diaminopimelate epimerase: dapF (CE91St48_40240).
Step 9: meso-2,6-Diaminoheptanedioate <=> L-Lysine. meso-2,6-Diaminoheptanedioate <=> L-Lysine + CO2 (R00451, EC 4.1.1.20). Catalysed by diaminopimelate decarboxylase: CE91St48_23820, lysA (CE91St48_40250).

Cobalamin biosynthesis, cobyrinate a,c-diamide => cobalamin (module M00122, partly present)
Step 1: Cob(II)yrinate a,c diamide <=> Adenosyl cobyrinate a,c diamide. 2 ATP + 2 Cob(II)yrinate a,c diamide + [Reduced NADPH---hemoprotein reductase] <=> 2 Triphosphate + 2 Adenosyl cobyrinate a,c diamide + [Oxidized NADPH---hemoprotein reductase] (R12184, EC 2.5.1.17). Catalysed by cob(I)alamin adenosyltransferase: CE91St48_36290; cob(I)alamin adenosyltransferase: CE91St48_20980.
Step 2: Adenosyl cobyrinate a,c diamide <=> Adenosyl cobyrinate hexaamide. Adenosyl cobyrinate a,c diamide + 4 L-Glutamine + 4 ATP + 4 H2O <=> Adenosyl cobyrinate hexaamide + 4 L-Glutamate + 4 Orthophosphate + 4 ADP (R05225, EC 6.3.5.10). Catalysed by adenosylcobyric acid synthase: cobQ (CE91St48_20990).
Step 3: Adenosyl cobyrinate hexaamide <=> Adenosyl cobinamide. ATP + Adenosyl cobyrinate hexaamide + (R)-1-Aminopropan-2-ol <=> ADP + Orthophosphate + Adenosyl cobinamide (R07302, EC 6.3.1.10). Catalysed by adenosylcobinamide-phosphate synthase: cobD_2 (CE91St48_21010).
Step 4: Adenosyl cobinamide <=> Adenosyl cobinamide phosphate. Adenosyl cobinamide + ATP <=> Adenosyl cobinamide phosphate + ADP (R05221, EC 2.7.1.156). Catalysed by adenosylcobinamide kinase / adenosylcobinamide-phosphate guanylyltransferase: cobU (CE91St48_39100). Alternatively: Adenosyl cobinamide + GTP <=> Adenosyl cobinamide phosphate + GDP (R06558, EC 2.7.1.156). Catalysed by adenosylcobinamide kinase / adenosylcobinamide-phosphate guanylyltransferase: cobU.
* Alternative to steps 3-4: Adenosyl cobyrinate hexaamide <=> Adenosyl cobinamide phosphate. Adenosyl cobyrinate hexaamide + D-1-Aminopropan-2-ol O-phosphate + ATP <=> Adenosyl cobinamide phosphate + ADP + Orthophosphate (R06529, EC 6.3.1.10). Catalysed by adenosylcobinamide-phosphate synthase: cobD_2.
Step 5: Adenosyl cobinamide phosphate <=> Adenosine-GDP-cobinamide. Adenosyl cobinamide phosphate + GTP <=> Adenosine-GDP-cobinamide + Diphosphate (R05222, EC 2.7.7.62). Catalysed by adenosylcobinamide kinase / adenosylcobinamide-phosphate guanylyltransferase: cobU.
Step 6: New starting compound: Dimethylbenzimidazole <=> N1-(5-Phospho-alpha-D-ribosyl)-5,6-dimethylbenzimidazole. Nicotinate D-ribonucleotide + Dimethylbenzimidazole <=> Nicotinate + N1-(5-Phospho-alpha-D-ribosyl)-5,6-dimethylbenzimidazole + H+ (R04148, EC 2.4.2.21). Catalysed by nicotinate-nucleotide--dimethylbenzimidazole phosphoribosyltransferase: cobT (CE91St48_39110).
Step 7: N1-(5-Phospho-alpha-D-ribosyl)-5,6-dimethylbenzimidazole <=> alpha-Ribazole. Reaction R04594. No gene is listed for this step.
Step 8: Adenosine-GDP-cobinamide + alpha-Ribazole <=> Cobamide coenzyme. Cobamide coenzyme + GMP <=> Adenosine-GDP-cobinamide + alpha-Ribazole (R05223, EC 2.7.8.26). Catalysed by adenosylcobinamide-GDP ribazoletransferase: cobS (CE91St48_39090).

Riboflavin biosynthesis, plants and bacteria, GTP => riboflavin/FMN/FAD (module M00125, partly present)
Step 1: GTP <=> 2,5-Diamino-6-(5-phospho-D-ribosylamino)pyrimidin-4(3H)-one. GTP + 4 H2O <=> Formate + 2,5-Diamino-6-(5-phospho-D-ribosylamino)pyrimidin-4(3H)-one + 2 Orthophosphate (R00425, EC 3.5.4.25). Catalysed by 3,4-dihydroxy 2-butanone 4-phosphate synthase / GTP cyclohydrolase II: ribA (CE91St48_16980).
Step 2: 2,5-Diamino-6-(5-phospho-D-ribosylamino)pyrimidin-4(3H)-one <=> 5-Amino-6-(5'-phosphoribosylamino)uracil. 2,5-Diamino-6-(5-phospho-D-ribosylamino)pyrimidin-4(3H)-one + H2O <=> 5-Amino-6-(5'-phosphoribosylamino)uracil + Ammonia (R03459, EC 3.5.4.26). Catalysed by diaminohydroxyphosphoribosylaminopyrimidine deaminase / 5-amino-6-(5-phosphoribosylamino)uracil reductase: ribD (CE91St48_17000).
Step 3: 5-Amino-6-(5'-phosphoribosylamino)uracil <=> 5-Amino-6-(5'-phospho-D-ribitylamino)uracil. 5-Amino-6-(5'-phospho-D-ribitylamino)uracil + NADP+ <=> 5-Amino-6-(5'-phosphoribosylamino)uracil + NADPH + H+ (R03458, EC 1.1.1.193). Catalysed by diaminohydroxyphosphoribosylaminopyrimidine deaminase / 5-amino-6-(5-phosphoribosylamino)uracil reductase: ribD.
Step 4: 5-Amino-6-(5'-phospho-D-ribitylamino)uracil <=> 5-Amino-6-(1-D-ribitylamino)uracil. Reaction R07280. No gene is listed for this step.
Step 5: New starting compound: D-Ribulose 5-phosphate <=> L-3,4-Dihydroxybutan-2-one 4-phosphate. D-Ribulose 5-phosphate <=> L-3,4-Dihydroxybutan-2-one 4-phosphate + Formate (R07281, EC 4.1.99.12). Catalysed by 3,4-dihydroxy 2-butanone 4-phosphate synthase / GTP cyclohydrolase II: ribA.
Step 6: 5-Amino-6-(1-D-ribitylamino)uracil + L-3,4-Dihydroxybutan-2-one 4-phosphate <=> 6,7-Dimethyl-8-(D-ribityl)lumazine. 5-Amino-6-(1-D-ribitylamino)uracil + L-3,4-Dihydroxybutan-2-one 4-phosphate <=> 6,7-Dimethyl-8-(D-ribityl)lumazine + 2 H2O + Orthophosphate (R04457, EC 2.5.1.78). Catalysed by 6,7-dimethyl-8-ribityllumazine synthase: ribH (CE91St48_16970).
Step 7: 6,7-Dimethyl-8-(D-ribityl)lumazine <=> Riboflavin. 2 6,7-Dimethyl-8-(D-ribityl)lumazine <=> Riboflavin + 5-Amino-6-(1-D-ribitylamino)uracil (R00066, EC 2.5.1.9). Catalysed by riboflavin synthase: ribB (CE91St48_16990).
Step 8: Riboflavin <=> FMN. ATP + Riboflavin <=> ADP + FMN (R00549, EC 2.7.1.26). Catalysed by riboflavin kinase / FMN adenylyltransferase: ribC (CE91St48_16420).
Step 9: FMN <=> FAD. ATP + FMN <=> Diphosphate + FAD (R00161, EC 2.7.7.2). Catalysed by riboflavin kinase / FMN adenylyltransferase: ribC.

C5 isoprenoid biosynthesis, non-mevalonate pathway (module M00096, partly present)
Step 1: D-Glyceraldehyde 3-phosphate + Pyruvate <=> 1-Deoxy-D-xylulose 5-phosphate. Pyruvate + D-Glyceraldehyde 3-phosphate <=> 1-Deoxy-D-xylulose 5-phosphate + CO2 (R05636, EC 2.2.1.7). Catalysed by 1-deoxy-D-xylulose-5-phosphate synthase: dxs (CE91St48_19490).
Step 2: 1-Deoxy-D-xylulose 5-phosphate <=> 2-C-Methyl-D-erythritol 4-phosphate. 2-C-Methyl-D-erythritol 4-phosphate + NADP+ <=> 1-Deoxy-D-xylulose 5-phosphate + NADPH + H+ (R05688, EC 1.1.1.267). Catalysed by 1-deoxy-D-xylulose-5-phosphate reductoisomerase: dxr (CE91St48_16030).
Step 3: 2-C-Methyl-D-erythritol 4-phosphate <=> 4-(Cytidine 5'-diphospho)-2-C-methyl-D-erythritol. 2-C-Methyl-D-erythritol 4-phosphate + CTP <=> 4-(Cytidine 5'-diphospho)-2-C-methyl-D-erythritol + Diphosphate (R05633, EC 2.7.7.60). Catalysed by 2-C-methyl-D-erythritol 4-phosphate cytidylyltransferase / 2-C-methyl-D-erythritol 2,4-cyclodiphosphate synthase: ispDF (CE91St48_38370).
Step 4: 4-(Cytidine 5'-diphospho)-2-C-methyl-D-erythritol <=> 2-Phospho-4-(cytidine 5'-diphospho)-2-C-methyl-D-erythritol. 4-(Cytidine 5'-diphospho)-2-C-methyl-D-erythritol + ATP <=> 2-Phospho-4-(cytidine 5'-diphospho)-2-C-methyl-D-erythritol + ADP (R05634, EC 2.7.1.148). Catalysed by 4-diphosphocytidyl-2-C-methyl-D-erythritol kinase: ispE (CE91St48_02780).
Step 5: 2-Phospho-4-(cytidine 5'-diphospho)-2-C-methyl-D-erythritol <=> 2-C-Methyl-D-erythritol 2,4-cyclodiphosphate. 2-Phospho-4-(cytidine 5'-diphospho)-2-C-methyl-D-erythritol <=> 2-C-Methyl-D-erythritol 2,4-cyclodiphosphate + CMP (R05637, EC 4.6.1.12). Catalysed by 2-C-methyl-D-erythritol 4-phosphate cytidylyltransferase / 2-C-methyl-D-erythritol 2,4-cyclodiphosphate synthase: ispDF.
Step 6: 2-C-Methyl-D-erythritol 2,4-cyclodiphosphate <=> 1-Hydroxy-2-methyl-2-butenyl 4-diphosphate. 2-C-Methyl-D-erythritol 2,4-cyclodiphosphate + 2 Reduced ferredoxin <=> 1-Hydroxy-2-methyl-2-butenyl 4-diphosphate + H2O + 2 Oxidized ferredoxin (R08689, EC 1.17.7.1). Catalysed by (E)-4-hydroxy-3-methylbut-2-enyl-diphosphate synthase: ispG (CE91St48_16050). Alternatively: 1-Hydroxy-2-methyl-2-butenyl 4-diphosphate + H2O + Oxidized flavodoxin <=> 2-C-Methyl-D-erythritol 2,4-cyclodiphosphate + Reduced flavodoxin (R10859, EC 1.17.7.3). Catalysed by (E)-4-hydroxy-3-methylbut-2-enyl-diphosphate synthase: ispG.
Step 7: 1-Hydroxy-2-methyl-2-butenyl 4-diphosphate <=> Isopentenyl diphosphate. 1-Hydroxy-2-methyl-2-butenyl 4-diphosphate + 2 Reduced ferredoxin + 2 H+ <=> Isopentenyl diphosphate + 2 Oxidized ferredoxin + H2O (R05884, EC 1.17.7.4). Catalysed by 4-hydroxy-3-methylbut-2-en-1-yl diphosphate reductase: ispH (CE91St48_17150).
Step 8: Isopentenyl diphosphate <=> Dimethylallyl diphosphate. Reaction R01123. No gene is listed for this step.

Cobalamin biosynthesis, aerobic, uroporphyrinogen III => precorrin 2 => cobyrinate a,c-diamide (module M00925, partly present)
Step 1: Uroporphyrinogen III <=> Precorrin 2. Reaction R03194 (CE91St48_21070), as in step 1 of module M00924.
Step 2: Precorrin 2 <=> Precorrin 3A. S-Adenosyl-L-methionine + Precorrin 2 <=> S-Adenosyl-L-homocysteine + Precorrin 3A + H+ (R03948, EC 2.1.1.130). Catalysed by precorrin-2/cobalt-factor-2 C20-methyltransferase: CE91St48_21150.
Step 3: Precorrin 3A <=> Precorrin 3B. Reaction R05217. No gene is listed for this step.
Step 4: Precorrin 3B <=> Precorrin 4. S-Adenosyl-L-methionine + Precorrin 3B <=> S-Adenosyl-L-homocysteine + Precorrin 4 (R05180, EC 2.1.1.131). Catalysed by precorrin-3B C17-methyltransferase / cobalt-factor III methyltransferase: cbiH.
Step 5: Precorrin 4 <=> Precorrin 5. S-Adenosyl-L-methionine + Precorrin 4 <=> S-Adenosyl-L-homocysteine + Precorrin 5 (R05181, EC 2.1.1.133). Catalysed by precorrin-4/cobalt-precorrin-4 C11-methyltransferase: cbiF.
Step 6: Precorrin 5 <=> Precorrin 6X. Reaction R05219. No gene is listed for this step.
Step 7: Precorrin 6X <=> Precorrin 6Y. Precorrin 6Y + NADP+ <=> Precorrin 6X + NADPH + H+ (R05150, EC 1.3.1.54). Catalysed by precorrin-6A/cobalt-precorrin-6A reductase: CE91St48_21100.
Step 8: Precorrin 6Y <=> Precorrin 8X. 2 S-Adenosyl-L-methionine + Precorrin 6Y <=> 2 S-Adenosyl-L-homocysteine + Precorrin 8X + CO2 (R05149, EC 2.1.1.132). Catalysed by precorrin-6B C5,15-methyltransferase / cobalt-precorrin-6B C5,C15-methyltransferase: CE91St48_03540, cbiET.
Step 9: Precorrin 8X <=> Hydrogenobyrinate (R05177, EC 5.4.99.61). Catalysed by precorrin-8X/cobalt-precorrin-8 methylmutase: cbiC.
Step 10: Hydrogenobyrinate <=> Hydrogenobyrinate a,c diamide. Hydrogenobyrinate + 2 L-Glutamine + 2 ATP + 2 H2O <=> Hydrogenobyrinate a,c diamide + 2 Orthophosphate + 2 L-Glutamate + 2 ADP (R05224, EC 6.3.5.9). Catalysed by cobyrinic acid a,c-diamide synthase: cobB_2.
Step 11: Hydrogenobyrinate a,c diamide <=> Cob(II)yrinate a,c diamide. Reaction R05227. No gene is listed for this step.

Thiamine biosynthesis, prokaryotes, AIR (+ DXP/tyrosine) => TMP/TPP (module M00127, partly present)
Step 1: Sulfur-carrier protein <=> Adenylyl-[sulfur-carrier protein]. Sulfur-carrier protein + ATP <=> Adenylyl-[sulfur-carrier protein] + Diphosphate (R07459, EC 2.7.7.73). Catalysed by sulfur carrier protein ThiS adenylyltransferase: moeB (CE91St48_39550).
Step 2: Adenylyl-[sulfur-carrier protein] <=> Thiocarboxy-[sulfur-carrier protein]. [Enzyme]-S-sulfanylcysteine + Adenylyl-[sulfur-carrier protein] + Reduced acceptor <=> AMP + Thiocarboxy-[sulfur-carrier protein] + [Enzyme]-cysteine + Acceptor (R07461, EC 2.8.1.4). Catalysed by tRNA uracil 4-sulfurtransferase: thiI (CE91St48_15000).
Step 3: New starting compound: L-Tyrosine <=> Iminoglycine. L-Tyrosine + S-Adenosyl-L-methionine + Reduced acceptor <=> Iminoglycine + 4-Cresol + 5'-Deoxyadenosine + L-Methionine + Acceptor (R10246, EC 4.1.99.19). Catalysed by 2-iminoacetate synthase: thiH_1 (CE91St48_30030), thiH_2 (CE91St48_39530).
Step 4: 1-Deoxy-D-xylulose 5-phosphate + Iminoglycine + Thiocarboxy-[sulfur-carrier protein] <=> 2-[(2R,5Z)-2-Carboxy-4-methylthiazol-5(2H)-ylidene]ethyl phosphate. 1-Deoxy-D-xylulose 5-phosphate + Iminoglycine + Thiocarboxy-[sulfur-carrier protein] <=> 2-[(2R,5Z)-2-Carboxy-4-methylthiazol-5(2H)-ylidene]ethyl phosphate + Sulfur-carrier protein + 2 H2O (R10247, EC 2.8.1.10). Catalysed by thiazole synthase: thiG (CE91St48_39540).
Step 5: 2-[(2R,5Z)-2-Carboxy-4-methylthiazol-5(2H)-ylidene]ethyl phosphate <=> 2-(2-Carboxy-4-methylthiazol-5-yl)ethyl phosphate. Reaction R09977. No gene is listed for this step.
Step 6: New starting compound: Aminoimidazole ribotide <=> 4-Amino-2-methyl-5-(phosphooxymethyl)pyrimidine. Aminoimidazole ribotide + S-Adenosyl-L-methionine <=> 4-Amino-2-methyl-5-(phosphooxymethyl)pyrimidine + 5'-Deoxyadenosine + L-Methionine + Formate + CO (R03472, EC 4.1.99.17). Catalysed by phosphomethylpyrimidine synthase: thiC (CE91St48_05450).
Step 7: 4-Amino-2-methyl-5-(phosphooxymethyl)pyrimidine <=> 4-Amino-5-hydroxymethyl-2-methylpyrimidine diphosphate. Reaction R04509 (thiK), as in step 3 of module M00899.
Step 8: 4-Amino-5-hydroxymethyl-2-methylpyrimidine diphosphate + 2-(2-Carboxy-4-methylthiazol-5-yl)ethyl phosphate <=> Thiamin monophosphate. 4-Amino-5-hydroxymethyl-2-methylpyrimidine diphosphate + 2-(2-Carboxy-4-methylthiazol-5-yl)ethyl phosphate <=> Thiamin monophosphate + Diphosphate + CO2 (R10712, EC 2.5.1.3). Catalysed by thiamine-phosphate pyrophosphorylase: thiE, CE91St48_39520.
Step 9: Thiamin monophosphate <=> Thiamin diphosphate. Reaction R00617. No gene is listed for this step.

Heme biosynthesis, plants and bacteria, glutamate => heme (module M00121, partly present)
Step 1: L-Glutamate <=> L-Glutamyl-tRNA(Glu). tRNA(Glu) + L-Glutamate + ATP <=> L-Glutamyl-tRNA(Glu) + Diphosphate + AMP (R05578, EC 6.1.1.17). Catalysed by glutamyl-tRNA synthetase: gltX (CE91St48_09820).
Step 2: L-Glutamyl-tRNA(Glu) <=> (S)-4-Amino-5-oxopentanoate. L-Glutamyl-tRNA(Glu) + NADPH + H+ <=> (S)-4-Amino-5-oxopentanoate + tRNA(Glu) + NADP+ (R04109, EC 1.2.1.70). Catalysed by glutamyl-tRNA reductase: CE91St48_21120.
Step 3: (S)-4-Amino-5-oxopentanoate <=> 5-Aminolevulinate. 5-Aminolevulinate <=> (S)-4-Amino-5-oxopentanoate (R02272, EC 5.4.3.8). Catalysed by glutamate-1-semialdehyde 2,1-aminomutase: hemL_1 (CE91St48_00430), CE91St48_16540, hemL_2 (CE91St48_21050), CE91St48_30960, CE91St48_32390.
Step 4: 5-Aminolevulinate <=> Porphobilinogen. 2 5-Aminolevulinate <=> Porphobilinogen + 2 H2O (R00036, EC 4.2.1.24). Catalysed by porphobilinogen synthase: CE91St48_21060.
Step 5: Porphobilinogen <=> Hydroxymethylbilane. 4 Porphobilinogen + H2O <=> Hydroxymethylbilane + 4 Ammonia (R00084, EC 2.5.1.61). Catalysed by hydroxymethylbilane synthase: hemC (CE91St48_21080).
Step 6: Hydroxymethylbilane <=> Uroporphyrinogen III. Hydroxymethylbilane <=> Uroporphyrinogen III + H2O (R03165, EC 4.2.1.75). Catalysed by uroporphyrinogen III methyltransferase / synthase: CE91St48_21070.
Step 7: Uroporphyrinogen III <=> Coproporphyrinogen III. Uroporphyrinogen III <=> Coproporphyrinogen III + 4 CO2 (R03197, EC 4.1.1.37). Catalysed by uroporphyrinogen decarboxylase: CE91St48_05920, CE91St48_13090, CE91St48_15660.
Step 8: Coproporphyrinogen III <=> Protoporphyrinogen IX. Reaction R03220 or R06895. No gene is listed for this step.
Step 9: Protoporphyrinogen IX <=> Protoporphyrin. Reaction R03222 or R09489 or R12605. No gene is listed for this step.
Step 10: Protoporphyrin <=> Heme. Reaction R00310. No gene is listed for this step.

Shikimate pathway, phosphoenolpyruvate + erythrose-4P => chorismate (module M00022, partly present)
Step 1: Phosphoenolpyruvate + D-Erythrose 4-phosphate <=> 2-Dehydro-3-deoxy-D-arabino-heptonate 7-phosphate. Phosphoenolpyruvate + D-Erythrose 4-phosphate + H2O <=> 2-Dehydro-3-deoxy-D-arabino-heptonate 7-phosphate + Orthophosphate (R01826, EC 2.5.1.54). Catalysed by 3-deoxy-7-phosphoheptulonate synthase: aroF (CE91St48_31260), CE91St48_40480.
Step 2: 2-Dehydro-3-deoxy-D-arabino-heptonate 7-phosphate <=> 3-Dehydroquinate. 2-Dehydro-3-deoxy-D-arabino-heptonate 7-phosphate <=> 3-Dehydroquinate + Orthophosphate (R03083, EC 4.2.3.4). Catalysed by 3-dehydroquinate synthase: aroB_1 (CE91St48_31240), aroB_2 (CE91St48_40490).
Step 3: 3-Dehydroquinate <=> 3-Dehydroshikimate. 3-Dehydroquinate <=> 3-Dehydroshikimate + H2O (R03084, EC 4.2.1.10). Catalysed by 3-dehydroquinate dehydratase II: aroQ (CE91St48_31190).
Step 4: 3-Dehydroshikimate <=> Shikimate. Reaction R02413. No gene is listed for this step.
Step 5: Shikimate <=> Shikimate 3-phosphate. ATP + Shikimate <=> ADP + Shikimate 3-phosphate (R02412, EC 2.7.1.71). Catalysed by shikimate kinase: aroK (CE91St48_07010).
Step 6: Shikimate 3-phosphate <=> 5-O-(1-Carboxyvinyl)-3-phosphoshikimate. Phosphoenolpyruvate + Shikimate 3-phosphate <=> Orthophosphate + 5-O-(1-Carboxyvinyl)-3-phosphoshikimate (R03460, EC 2.5.1.19). Catalysed by 3-phosphoshikimate 1-carboxyvinyltransferase: aroA (CE91St48_31230).
Step 7: 5-O-(1-Carboxyvinyl)-3-phosphoshikimate <=> Chorismate. 5-O-(1-Carboxyvinyl)-3-phosphoshikimate <=> Chorismate + Orthophosphate (R01714, EC 4.2.3.5). Catalysed by chorismate synthase: CE91St48_31220.

Leucine degradation, leucine => acetoacetate + acetyl-CoA (module M00036, partly present)
Step 1: L-Leucine <=> 4-Methyl-2-oxopentanoate. L-Leucine + 2-Oxoglutarate <=> 4-Methyl-2-oxopentanoate + L-Glutamate (R01090, EC 2.6.1.42). Catalysed by branched-chain amino acid aminotransferase: ilvK.
Step 2: 4-Methyl-2-oxopentanoate + Enzyme N6-(lipoyl)lysine => [Dihydrolipoyllysine-residue (2-methylpropanoyl)transferase] S-(3-methylbutanoyl)dihydrolipoyllysine. 4-Methyl-2-oxopentanoate + Thiamin diphosphate <=> 3-Methyl-1-hydroxybutyl-ThPP + CO2 (R07601, EC 1.2.4.4). Catalysed by 2-oxoisovalerate dehydrogenase E1 component subunit beta: CE91St48_34070. Then: 3-Methyl-1-hydroxybutyl-ThPP + Enzyme N6-(lipoyl)lysine <=> [Dihydrolipoyllysine-residue (2-methylpropanoyl)transferase] S-(3-methylbutanoyl)dihydrolipoyllysine + Thiamin diphosphate (R07602, EC 1.2.4.4). Catalysed by 2-oxoisovalerate dehydrogenase E1 component subunit beta: CE91St48_34070.
Step 3: [Dihydrolipoyllysine-residue (2-methylpropanoyl)transferase] S-(3-methylbutanoyl)dihydrolipoyllysine <=> 3-Methylbutanoyl-CoA + Enzyme N6-(dihydrolipoyl)lysine. Reaction R04097. No gene is listed for this step.
Step 4: Enzyme N6-(dihydrolipoyl)lysine <=> Enzyme N6-(lipoyl)lysine. Reaction R07618 (CE91St48_27720, acoL), as in step 4 of module M00307.
Step 5: From the product of step 3: 3-Methylbutanoyl-CoA <=> 3-Methylcrotonyl-CoA. 3-Methylbutanoyl-CoA + FAD <=> 3-Methylcrotonyl-CoA + FADH2 (R04095, EC 1.3.8.7). Catalysed by acyl-CoA dehydrogenase: CE91St48_09750.
Step 6: 3-Methylcrotonyl-CoA <=> 3-Methylglutaconyl-CoA. Reaction R04138. No gene is listed for this step.
Step 7: 3-Methylglutaconyl-CoA <=> (S)-3-Hydroxy-3-methylglutaryl-CoA. Reaction R02085. No gene is listed for this step.
Step 8: (S)-3-Hydroxy-3-methylglutaryl-CoA <=> Acetoacetate. (S)-3-Hydroxy-3-methylglutaryl-CoA <=> Acetyl-CoA + Acetoacetate (R01360, EC 4.1.3.4). Catalysed by hydroxymethylglutaryl-CoA lyase: CE91St48_07050, CE91St48_28940, yngG (CE91St48_33530).
